KBase model GCF_000279145.1: Streptomycin biosynthesis
Organism: Melioribacter roseus P3M-2
6 reactions and 12 genes.
The model file names no subsystems; reactions are grouped by the subsystem or pathway that their identifiers have in BiGG, VMH, KEGG or MetaCyc, so a group may be only a fragment of its pathway.

1. dTTP:alpha-D-glucose-1-phosphate thymidylyltransferase (rxn01675_c0), EC 2.7.7.24
   Glucose-1-phosphate + TTP <-> PPi + dTDPglucose  (cytosol)
   Genes: MROS_RS12840 and MROS_RS07095 and MROS_RS04355

2. dTDPglucose 4,6-hydro-lyase (rxn01997_c0), EC 4.2.1.46
   dTDPglucose -> H2O + dTDP-4-oxo-6-deoxy-D-glucose  (cytosol)
   Genes: MROS_RS01615

3. dTDP-4-dehydro-6-deoxy-D-glucose 3,5-epimerase (rxn02000_c0), EC 5.1.3.13
   dTDP-4-oxo-6-deoxy-D-glucose <-> dTDP-4-oxo-L-rhamnose  (cytosol)
   Genes: MROS_RS01940

4. dTDP-6-deoxy-L-mannose:NADP+ 4-oxidoreductase (rxn02003_c0), EC 1.1.1.133
   NADP + dTDP-rhamnose <-> NADPH + H+ + dTDP-4-oxo-L-rhamnose  (cytosol)
   Genes: MROS_RS08755 and MROS_RS11240 and MROS_RS01995

5. 1D-myo-Inositol 3-phosphate phosphohydrolase (rxn00883_c0), EC 3.1.3.25
   H2O + Inositol 3-phosphate -> Phosphate + L-Inositol  (cytosol)
   Genes: MROS_RS09260

6. ATP:D-glucose 6-phosphotransferase (rxn00216_c0), EC 2.7.1.1, 2.7.1.2
   ATP + D-Glucose <-> ADP + H+ + D-glucose-6-phosphate  (cytosol)
   Genes: MROS_RS03910 and MROS_RS08165 and MROS_RS09880